Lactobacillus rhamnosus strain 40f (Tjmoutinho/Lactobacillus): Reactions with no subsystem (part 1 of 2)
Organism: Lacticaseibacillus rhamnosus
297 reactions and 226 genes.

1. N-Acyl-L-aspartate amidohydrolase, EC 3.5.1.15
   H2O + N-Acyl-L-aspartate <-> L-Aspartate + Carboxylic acid  (cytosol)
   Genes: 47715__SBML_DOTcSBML_DOT__peg_._1073

2. aminopeptidase, EC 3.4.13.18
   H2O + gly-asp-L <-> Glycine + L-Aspartate  (cytosol)
   Genes: 47715__SBML_DOTcSBML_DOT__peg_._1600 or (47715__SBML_DOTcSBML_DOT__peg_._2953 or 47715__SBML_DOTcSBML_DOT__peg_._361)

3. Gly-Phe aminopeptidase, EC 3.4.11.2
   H2O + Gly-Phe <-> Glycine + L-Phenylalanine  (cytosol)
   Genes: 47715__SBML_DOTcSBML_DOT__peg_._1600 or (47715__SBML_DOTcSBML_DOT__peg_._2953 or 47715__SBML_DOTcSBML_DOT__peg_._361)

4. aminopeptidase, EC 3.4.13.18
   H2O + L-alanylglycine <-> Glycine + L-Alanine  (cytosol)
   Genes: 47715__SBML_DOTcSBML_DOT__peg_._1600 or (47715__SBML_DOTcSBML_DOT__peg_._2953 or 47715__SBML_DOTcSBML_DOT__peg_._361)

5. Gly-Try aminopeptidase, EC 3.4.11.2
   H2O + Gly-Tyr <-> Glycine + L-Tyrosine  (cytosol)
   Genes: 47715__SBML_DOTcSBML_DOT__peg_._1600 or (47715__SBML_DOTcSBML_DOT__peg_._2953 or 47715__SBML_DOTcSBML_DOT__peg_._361)

6. aminopeptidase, EC 3.4.13.18
   H2O + Gly-Gln <-> Glycine + L-Glutamine  (cytosol)
   Genes: 47715__SBML_DOTcSBML_DOT__peg_._1600 or (47715__SBML_DOTcSBML_DOT__peg_._2953 or 47715__SBML_DOTcSBML_DOT__peg_._361)

7. Gly-Cys aminopeptidase, EC 3.4.11.2
   H2O + Gly-Cys <-> Glycine + L-Cysteine  (cytosol)
   Genes: 47715__SBML_DOTcSBML_DOT__peg_._1600 or (47715__SBML_DOTcSBML_DOT__peg_._2953 or 47715__SBML_DOTcSBML_DOT__peg_._361)

8. methionyl aminopeptidase
   H2O + gly-glu-L <-> L-Glutamate + Glycine  (cytosol)
   Genes: 47715__SBML_DOTcSBML_DOT__peg_._1600 or (47715__SBML_DOTcSBML_DOT__peg_._2953 or 47715__SBML_DOTcSBML_DOT__peg_._361)

9. 10-Formyltetrahydrofolate:L-glutamate ligase (ADP-forming), EC 6.3.2.12, 6.3.2.17
   ATP + L-Glutamate + 10-Formyltetrahydrofolate -> ADP + Phosphate + H+ + 10-Formyl-THF-L-glutamate  (cytosol)
   Genes: 47715__SBML_DOTcSBML_DOT__peg_._1396 and 47715__SBML_DOTcSBML_DOT__peg_._1396

10. methionyl aminopeptidase
   H2O + ala-L-glu-L <-> L-Glutamate + L-Alanine  (cytosol)
   Genes: 47715__SBML_DOTcSBML_DOT__peg_._1600 or (47715__SBML_DOTcSBML_DOT__peg_._2953 or 47715__SBML_DOTcSBML_DOT__peg_._361)

11. 4-Hydroxy-L-glutamate:2-oxoglutarate aminotransferase, EC 2.6.1.23
   2-Oxoglutarate + 4-Hydroxy-L-glutamate <-> L-Glutamate + 4-Hydroxy-2-oxoglutarate  (cytosol)
   Genes: 47715__SBML_DOTcSBML_DOT__peg_._2127 or 47715__SBML_DOTcSBML_DOT__peg_._2954

12. ATP:L-glutamate 1-phosphotransferase, EC 2.7.2.13
   ATP + L-Glutamate + H+ <-> ADP + L-Glutamyl 1-phosphate  (cytosol)
   Genes: 47715__SBML_DOTcSBML_DOT__peg_._559

13. GramPositiveBiomass auto biomass
   41.2914 ATP + 0.00793966 NAD + 0.00793966 NADP + 0.00793966 CoA + 0.00793966 FAD + 0.00793966 Pyridoxal phosphate + 0.00793966 S-Adenosyl-L-methionine + 0.261005 L-Glutamate + 0.00793966 Heme + 0.00793966 Mn2+ + 0.409331 Glycine + 0.00793966 Zn2+ + 0.267561 L-Alanine + 0.0424026 GTP + 0.323695 L-Lysine + 0.148326 L-Aspartate + 0.00793966 GSH + 0.00793966 Sulfate + 0.193398 L-Arginine + 0.0261242 CTP + 0.261005 L-Glutamine + 0.216753 L-Serine + 0.00793966 TPP + 0.00793966 Cu2+ + 0.113498 L-Methionine + 0.0282247 UTP + 0.00793966 Ca2+ + 0.0544956 L-Tryptophan + 0.176189 L-Phenylalanine + 41.257 H+ + 0.11104 L-Tyrosine + 0.056954 L-Cysteine + 0.00793966 Tetrahydrofolate + 0.00793966 Cl- + 0.34746 L-Leucine + 0.0143482 dATP + 0.00793966 Putrescine + 0.0819482 L-Histidine + 0.161028 L-Proline + 0.148326 L-Asparagine + 0.00793966 Co2+ + 0.307716 L-Valine + 0.186842 L-Threonine + 0.00793966 Calomide + 0.00793966 10-Formyltetrahydrofolate + 0.00793966 K+ + 0.00793966 Riboflavin + 0.0125261 dGTP + 0.00793966 Mg + 0.00793966 Spermidine + 0.270429 L-Isoleucine + 0.00793966 5-Methyltetrahydrofolate + 0.0125261 dCTP + 0.0143482 TTP + 0.00793966 Siroheme + 0.00180606 Bactoprenyl diphosphate + 0.00793966 Fe2+ + 0.00793966 fe3 + 0.00180606 tcam + 0.00793966 ACP + 0.00793966 2-Demethylmenaquinone 8 + 0.00793966 Menaquinone 8 + 0.00858713 phosphatidylethanolamine dioctadecanoyl + 0.00858713 Phosphatidylglycerol dioctadecanoyl + 0.00793966 Ubiquinone-8 + 0.00180606 Peptidoglycan polymer (n subunits) + 0.00180606 glycerol teichoic acid (n=45), linked, unsubstituted + 0.00180606 glycerol teichoic acid (n=45), linked, D-ala substituted + 0.00180606 glycerol teichoic acid (n=45), linked, glucose substituted + 0.00858713 Diisoheptadecanoylphosphatidylethanolamine + 0.00858713 Dianteisoheptadecanoylphosphatidylethanolamine + 0.00858713 Diisoheptadecanoylphosphatidylglycerol + 0.00858713 Dianteisoheptadecanoylphosphatidylglycerol + 0.00180606 Stearoyllipoteichoic acid (n=24), linked, unsubstituted + 0.00180606 Isoheptadecanoyllipoteichoic acid (n=24), linked, unsubstituted + 0.00180606 Anteisoheptadecanoyllipoteichoic acid (n=24), linked, unsubstituted + 0.00180606 Stearoyllipoteichoic acid (n=24), linked, glucose substituted + 0.00180606 Isoheptadecanoyllipoteichoic acid (n=24), linked, glucose substituted + 0.00180606 Anteisoheptadecanoyllipoteichoic acid (n=24), linked, glucose substituted + 0.00180606 Stearoyllipoteichoic acid (n=24), linked, N-acetyl-D-glucosamine + 0.00180606 Isoheptadecanoyllipoteichoic acid (n=24), linked, N-acetyl-D-glucosamine + 0.00180606 Anteisoheptadecanoyllipoteichoic acid (n=24), linked, N-acetyl-D-glucosamine + 0.00180606 Stearoyllipoteichoic acid (n=24), linked, D-alanine substituted + 0.00180606 Isoheptadecanoyllipoteichoic acid (n=24), linked, D-alanine substituted + 0.00180606 Anteisoheptadecanoyllipoteichoic acid (n=24), linked, D-alanine substituted + 0.00858713 Stearoylcardiolipin (B. subtilis) + 0.00858713 Isoheptadecanoylcardiolipin (B. subtilis) + 0.00858713 Anteisoheptadecanoylcardiolipin (B. subtilis) + Protein biosynthesis + DNA replication + RNA transcription -> 45.354 H2O + 41.257 ADP + 41.2491 Phosphate + 0.184895 PPi + 0.00793966 Dimethylbenzimidazole + 0.00793966 Cobinamide + Biomass + 0.00793966 apo-ACP + 0.00722423 Peptidoglycan polymer (n-1 subunits)  (cytosol)

14. Peptidoglycan subunit synthesis
   Undecaprenyl-diphospho-N-acetylmuramoyl--N-acetylglucosamine-L-ala-D-glu-meso-2-6-diaminopimeloyl-D-ala-D-ala + Peptidoglycan polymer (n-1 subunits) <-> Bactoprenyl diphosphate + Peptidoglycan polymer (n subunits)  (cytosol)
   Genes: 47715__SBML_DOTcSBML_DOT__peg_._1007 or 47715__SBML_DOTcSBML_DOT__peg_._2132 or 47715__SBML_DOTcSBML_DOT__peg_._455

15. Teichoic acid (glucose substituted) export, EC 3.6.3.40
   Prenol-45n teichoic acid-glucose substituted + Peptidoglycan polymer (n-1 subunits) -> H+ + Undecaprenylphosphate + glycerol teichoic acid (n=45), linked, glucose substituted  (cytosol)

16. Teichoic acid (D-alanine substituted) export, EC 3.6.3.40
   Prenol-45n teichoic acid-alanine substituted + Peptidoglycan polymer (n-1 subunits) -> H+ + Undecaprenylphosphate + glycerol teichoic acid (n=45), linked, D-ala substituted  (cytosol)

17. Teichoic acid (unsubstituted) export, EC 3.6.3.40
   Prenol-45n teichoic acid + Peptidoglycan polymer (n-1 subunits) -> H+ + Undecaprenylphosphate + glycerol teichoic acid (n=45), linked, unsubstituted  (cytosol)

18. methionyl aminopeptidase
   H2O + ala-L-Thr-L <-> L-Alanine + L-Threonine  (cytosol)
   Genes: 47715__SBML_DOTcSBML_DOT__peg_._1600 or (47715__SBML_DOTcSBML_DOT__peg_._2953 or 47715__SBML_DOTcSBML_DOT__peg_._361)

19. aminopeptidase, EC 3.4.13.18
   H2O + Ala-Gln <-> L-Alanine + L-Glutamine  (cytosol)
   Genes: 47715__SBML_DOTcSBML_DOT__peg_._1600 or (47715__SBML_DOTcSBML_DOT__peg_._2953 or 47715__SBML_DOTcSBML_DOT__peg_._361)

20. aminopeptidase, EC 3.4.13.18
   H2O + ala-L-asp-L <-> L-Alanine + L-Aspartate  (cytosol)
   Genes: 47715__SBML_DOTcSBML_DOT__peg_._1600 or (47715__SBML_DOTcSBML_DOT__peg_._2953 or 47715__SBML_DOTcSBML_DOT__peg_._361)

21. aminopeptidase, EC 3.4.13.18
   H2O + Ala-His <-> L-Alanine + L-Histidine  (cytosol)
   Genes: 47715__SBML_DOTcSBML_DOT__peg_._1600 or (47715__SBML_DOTcSBML_DOT__peg_._2953 or 47715__SBML_DOTcSBML_DOT__peg_._361)

22. methionyl aminopeptidase
   H2O + H+ + met-L-ala-L <-> L-Alanine + L-Methionine  (cytosol)
   Genes: 47715__SBML_DOTcSBML_DOT__peg_._1600 or (47715__SBML_DOTcSBML_DOT__peg_._2953 or 47715__SBML_DOTcSBML_DOT__peg_._361)

23. aminopeptidase, EC 3.4.13.18
   H2O + Gly-Met <-> Glycine + L-Methionine  (cytosol)
   Genes: 47715__SBML_DOTcSBML_DOT__peg_._1600 or (47715__SBML_DOTcSBML_DOT__peg_._2953 or 47715__SBML_DOTcSBML_DOT__peg_._361)

24. Gly-Leu aminopeptidase, EC 3.4.11.2
   H2O + Gly-Leu <-> Glycine + L-Leucine  (cytosol)
   Genes: 47715__SBML_DOTcSBML_DOT__peg_._1600 or (47715__SBML_DOTcSBML_DOT__peg_._2953 or 47715__SBML_DOTcSBML_DOT__peg_._361)

25. Glycodeoxycholate amidohydrolase, EC 3.5.1.24
   H2O + Glycodeoxycholate <-> Glycine + Deoxycholate  (cytosol)
   Genes: 47715__SBML_DOTcSBML_DOT__peg_._1574

26. methionyl aminopeptidase
   H2O + gly-asn-L <-> Glycine + L-Asparagine  (cytosol)
   Genes: 47715__SBML_DOTcSBML_DOT__peg_._1600 or (47715__SBML_DOTcSBML_DOT__peg_._2953 or 47715__SBML_DOTcSBML_DOT__peg_._361)

27. Taurodeoxycholate amidohydrolase, EC 3.5.1.24
   H2O + Taurodeoxycholate <-> Taurine + Deoxycholate  (cytosol)
   Genes: 47715__SBML_DOTcSBML_DOT__peg_._1574

28. N(alpha)-Benzyloxycarbonyl-L-leucine urethanehydrolase, EC 3.5.1.64
   H2O + H+ + N(alpha)-Benzyloxycarbonyl-L-leucine <-> CO2 + L-Leucine + Phenylcarbinol  (cytosol)
   Genes: 47715__SBML_DOTcSBML_DOT__peg_._265

29. L-Histidinol:NAD+ oxidoreductase, EC 1.1.1.23
   H2O + 2 NAD + L-Histidinol <-> 2 NADH + 3 H+ + L-Histidine  (cytosol)
   Genes: 47715__SBML_DOTcSBML_DOT__peg_._2316

30. thiazole phosphate synthesis
   ATP + L-Tyrosine + L-Cysteine + 1-deoxy-D-xylulose5-phosphate -> H2O + CO2 + PPi + AMP + L-Alanine + 2 H+ + 4-Methyl-5--2-phosphoethyl-thiazole + 4-Hydroxy-benzylalcohol  (cytosol)
   Genes: 47715__SBML_DOTcSBML_DOT__peg_._1357

31. O-Acylcarnitine acylhydrolase, EC 3.1.1.28
   H2O + O-Acylcarnitine <-> Carboxylic acid + H+ + Carnitine  (cytosol)
   Genes: 47715__SBML_DOTcSBML_DOT__peg_._634

32. Acyl-CoA hydrolase, EC 3.1.2.18, 3.1.2.19, 3.1.2.20
   H2O + Acyl-CoA <-> CoA + Carboxylic acid + 2 H+  (cytosol)
   Genes: 47715__SBML_DOTcSBML_DOT__peg_._3045

33. palmitoyl-lipoteichoic acid synthesis (n=24), linked, glucose substituted, EC 2.4.1.52
   24 UDP-glucose + Palmitoyllipoteichoic acid (n=24), linked, unsubstituted <-> 24 UDP + Palmitoyllipoteichoic acid (n=24), linked, glucose substituted  (cytosol)
   Genes: 47715__SBML_DOTcSBML_DOT__peg_._256 or 47715__SBML_DOTcSBML_DOT__peg_._257 or 47715__SBML_DOTcSBML_DOT__peg_._2617 or 47715__SBML_DOTcSBML_DOT__peg_._2619 or 47715__SBML_DOTcSBML_DOT__peg_._3017 or 47715__SBML_DOTcSBML_DOT__peg_._3018

34. FACOAL160(ISO), EC 6.2.1.3
   ATP + CoA + fa6 -> PPi + AMP + fa6coa  (cytosol)
   Genes: 47715__SBML_DOTcSBML_DOT__peg_._1474

35. 14-methyl-pentadecanoyl-ACP:[acyl-carrier-protein] transferase, EC 2.3.1.0
   CoA + 2 H+ + 14-methyl-pentadecanoyl-ACP <-> fa6coa + ACP  (cytosol)
   Genes: 47715__SBML_DOTcSBML_DOT__peg_._95

36. [Acyl-carrier-protein] acetyltransferase
   CoA + Myristoyl-ACP <-> Myristoyl-CoA + ACP  (cytosol)
   Genes: 47715__SBML_DOTcSBML_DOT__peg_._95

37. stearyl-ACP:[acyl-carrier-protein] transferase, EC 2.3.1.3
   CoA + H+ + Octodecanoyl-ACP <-> strcoa + ACP  (cytosol)
   Genes: 47715__SBML_DOTcSBML_DOT__peg_._95

38. 13-methyl-tetra-decanoyl-ACP:[acyl-carrier-protein] transferase, EC 2.3.1.0
   CoA + 2 H+ + 13-methyl-tetra-decanoyl-ACP <-> fa3coa + ACP  (cytosol)
   Genes: 47715__SBML_DOTcSBML_DOT__peg_._95

39. 2-methylbutanoyl-CoA:[acyl-carrier-protein] transferase, EC 2.3.1.0
   2-Methylbutyryl-CoA + ACP <-> CoA + H+ + 2-methylbutyryl-ACP  (cytosol)
   Genes: 47715__SBML_DOTcSBML_DOT__peg_._95

40. 4-methyl-3-oxo-hexanoyl-ACP:malonyl-[acyl-carrier-protein] C-acyltransferase (decarboxylating), EC 2.3.1.0
   Malonyl-acyl-carrierprotein- + 2-methylbutyryl-ACP -> CO2 + ACP + 4-methyl-3-oxo-hexanoyl-ACP  (cytosol)
   Genes: 47715__SBML_DOTcSBML_DOT__peg_._93 and 47715__SBML_DOTcSBML_DOT__peg_._98

41. 2-methylpropionyl-CoA:[acyl-carrier-protein] transferase, EC 2.3.1.0
   Isobutyryl-CoA + ACP <-> CoA + H+ + isobutyryl-ACP  (cytosol)
   Genes: 47715__SBML_DOTcSBML_DOT__peg_._95

42. 2-methylpropionyl-ACP:malonyl-[acyl-carrier-protein] C-acyltransferase (decarboxylating), EC 2.3.1.0
   Malonyl-acyl-carrierprotein- + isobutyryl-ACP -> CO2 + ACP + 4-methyl-3-oxo-pentanoyl-ACP  (cytosol)
   Genes: 47715__SBML_DOTcSBML_DOT__peg_._93 and 47715__SBML_DOTcSBML_DOT__peg_._98

43. 14-methyl-hexa-decanoyl-ACP:[acyl-carrier-protein] transferase, EC 2.3.1.0
   CoA + 2 H+ + 14-methyl-hexa-decanoyl-ACP <-> fa12coa + ACP  (cytosol)
   Genes: 47715__SBML_DOTcSBML_DOT__peg_._95

44. anteisoheptadecanoyl-1-acylglycerol-3-phosphate O-acyltransferase, EC 2.3.1.51
   fa12coa + 1-anteisoheptadecanoyl-sn-glycerol 3-phosphate -> CoA + H+ + 1,2-dianteisoheptadecanoyl-sn-glycerol 3-phosphate  (cytosol)

45. anteisoheptadecanoyl-Diacylglycerol kinase, EC 2.7.1.107
   ATP + 1,2-Dianteisoheptadecanoyl-sn-glycerol <-> ADP + 1,2-dianteisoheptadecanoyl-sn-glycerol 3-phosphate  (cytosol)
   Genes: 47715__SBML_DOTcSBML_DOT__peg_._2890

46. anteisoheptadecanoyl-phosphatidate cytidylyltransferase, EC 2.7.7.41
   CTP + 1,2-dianteisoheptadecanoyl-sn-glycerol 3-phosphate <-> PPi + H+ + CDP-1,2-dianteisoheptadecanoylglycerol  (cytosol)
   Genes: 47715__SBML_DOTcSBML_DOT__peg_._293

47. anteisoheptadecanoyl-CDPdiacylglycerol:sn-glycerol-3-phosphate 3-phosphatidyltransferase, EC 2.7.8.5
   Glycerol-3-phosphate + CDP-1,2-dianteisoheptadecanoylglycerol <-> CMP + Dianteisoheptadecanoylphosphatidylglycerophosphate  (cytosol)
   Genes: 47715__SBML_DOTcSBML_DOT__peg_._617

48. anteisoheptadecanoyl-Phosphatidylglycerophosphate phosphohydrolase, EC 3.1.3.27
   H2O + Dianteisoheptadecanoylphosphatidylglycerophosphate -> Phosphate + H+ + Dianteisoheptadecanoylphosphatidylglycerol  (cytosol)

49. anteisoheptadecanoyl-cardiolipin synthase
   2 Dianteisoheptadecanoylphosphatidylglycerol -> Glycerol + Anteisoheptadecanoylcardiolipin (B. subtilis)  (cytosol)

50. Glycerophosphodiester phosphodiesterase (Glycerophosphoglycerol), EC 3.1.4.46
   H2O + Glycerophosphoglycerol <-> H+ + Glycerol-3-phosphate + Glycerol  (cytosol)
   Genes: 47715__SBML_DOTcSBML_DOT__peg_._1076 or 47715__SBML_DOTcSBML_DOT__peg_._3190 or 47715__SBML_DOTcSBML_DOT__peg_._463

51. isopentadecanoyl-CDPdiacylglycerol:sn-glycerol-3-phosphate 3-phosphatidyltransferase, EC 2.7.8.5
   Glycerol-3-phosphate + CDP-1,2-diisopentadecanoylglycerol <-> CMP + Diisopentadecanoylphosphatidylglycerophosphate  (cytosol)
   Genes: 47715__SBML_DOTcSBML_DOT__peg_._617

52. anteisopentadecanoyl-CDPdiacylglycerol:sn-glycerol-3-phosphate 3-phosphatidyltransferase, EC 2.7.8.5
   Glycerol-3-phosphate + CDP-1,2-dianteisopentadecanoylglycerol <-> CMP + Dianteisopentadecanoylphosphatidylglycerophosphate  (cytosol)
   Genes: 47715__SBML_DOTcSBML_DOT__peg_._617

53. Phosphatidylglycerol synthase (n-C16:0), EC 2.7.8.5
   Glycerol-3-phosphate + CDP-1,2-dihexadecanoylglycerol <-> CMP + Phosphatidylglycerophosphate dihexadecanoyl  (cytosol)
   Genes: 47715__SBML_DOTcSBML_DOT__peg_._617

54. Phosphatidylglycerol synthase (n-C18:1), EC 2.7.8.5
   Glycerol-3-phosphate + CDP-1,2-dioctadec-11-enoylglycerol <-> CMP + Phosphatidylglycerophosphate dioctadec-11-enoyl  (cytosol)
   Genes: 47715__SBML_DOTcSBML_DOT__peg_._617

55. isohexadecanoyl-CDPdiacylglycerol:sn-glycerol-3-phosphate 3-phosphatidyltransferase, EC 2.7.8.5
   Glycerol-3-phosphate + CDP-1,2-diisohexadecanoylglycerol <-> CMP + Diisohexadecanoylphosphatidylglycerophosphate  (cytosol)
   Genes: 47715__SBML_DOTcSBML_DOT__peg_._617

56. glycerol-3-phosphate dehydrogenase (menaquinone-8), EC 1.1.99.5
   Glycerol-3-phosphate + Menaquinone 8 -> Glycerone-phosphate + Menaquinol 8  (cytosol)
   Genes: 47715__SBML_DOTcSBML_DOT__peg_._2957 or 47715__SBML_DOTcSBML_DOT__peg_._846

57. Phosphatidylglycerol synthase (n-C18:0), EC 2.7.8.5
   Glycerol-3-phosphate + CDP-1,2-dioctadecanoylglycerol <-> CMP + Phosphatidylglycerophosphate dioctadecanoyl  (cytosol)
   Genes: 47715__SBML_DOTcSBML_DOT__peg_._617

58. Phosphatidylglycerol synthase (n-C14:1), EC 2.7.8.5
   Glycerol-3-phosphate + CDP-1,2-ditetradec-7-enoylglycerol <-> CMP + Phosphatidylglycerophosphate ditetradec-7-enoyl  (cytosol)
   Genes: 47715__SBML_DOTcSBML_DOT__peg_._617

59. Phosphatidylglycerol synthase (n-C14:0), EC 2.7.8.5
   Glycerol-3-phosphate + CDP-1,2-ditetradecanoylglycerol <-> CMP + Phosphatidylglycerophosphate ditetradecanoyl  (cytosol)
   Genes: 47715__SBML_DOTcSBML_DOT__peg_._617

60. isoheptadecanoyl-CDPdiacylglycerol:sn-glycerol-3-phosphate 3-phosphatidyltransferase, EC 2.7.8.5
   Glycerol-3-phosphate + CDP-1,2-diisoheptadecanoylglycerol <-> CMP + Diisoheptadecanoylphosphatidylglycerophosphate  (cytosol)
   Genes: 47715__SBML_DOTcSBML_DOT__peg_._617

61. isoheptadecanoyl-Phosphatidylglycerophosphate phosphohydrolase, EC 3.1.3.27
   H2O + Diisoheptadecanoylphosphatidylglycerophosphate -> Phosphate + H+ + Diisoheptadecanoylphosphatidylglycerol  (cytosol)

62. isoheptadecanoyl-cardiolipin synthase
   2 Diisoheptadecanoylphosphatidylglycerol -> Glycerol + Isoheptadecanoylcardiolipin (B. subtilis)  (cytosol)

63. isotetradecanoyl-CDPdiacylglycerol:sn-glycerol-3-phosphate 3-phosphatidyltransferase, EC 2.7.8.5
   Glycerol-3-phosphate + CDP-1,2-diisotetradecanoylglycerol <-> CMP + Diisotetradecanoylphosphatidylglycerophosphate  (cytosol)
   Genes: 47715__SBML_DOTcSBML_DOT__peg_._617

64. Phosphatidylglycerol synthase (n-C12:0), EC 2.7.8.5
   Glycerol-3-phosphate + CDP-1,2-didodecanoylglycerol <-> CMP + Phosphatidylglycerophosphate didodecanoyl  (cytosol)
   Genes: 47715__SBML_DOTcSBML_DOT__peg_._617

65. Phosphatidylglycerol synthase (n-C16:1), EC 2.7.8.5
   Glycerol-3-phosphate + CDP-1,2-dihexadec-9-enoylglycerol <-> CMP + Phosphatidylglycerophosphate dihexadec-9-enoyl  (cytosol)
   Genes: 47715__SBML_DOTcSBML_DOT__peg_._617

66. isoheptadecanoyl-glycerol-3-phosphate O-acyltransferase, EC 2.3.1.15
   Glycerol-3-phosphate + fa11coa -> CoA + 1-isoheptadecanoyl-sn-glycerol 3-phosphate  (cytosol)

67. isoheptadecanoyl-1-acylglycerol-3-phosphate O-acyltransferase, EC 2.3.1.51
   fa11coa + 1-isoheptadecanoyl-sn-glycerol 3-phosphate -> CoA + H+ + 1,2-diisoheptadecanoyl-sn-glycerol 3-phosphate  (cytosol)

68. isoheptadecanoyl-Diacylglycerol kinase, EC 2.7.1.107
   ATP + 1,2-Diisoheptadecanoyl-sn-glycerol <-> ADP + 1,2-diisoheptadecanoyl-sn-glycerol 3-phosphate  (cytosol)
   Genes: 47715__SBML_DOTcSBML_DOT__peg_._2890

69. isoheptadecanoyl-phosphatidate cytidylyltransferase, EC 2.7.7.41
   CTP + 1,2-diisoheptadecanoyl-sn-glycerol 3-phosphate <-> PPi + H+ + CDP-1,2-diisoheptadecanoylglycerol  (cytosol)
   Genes: 47715__SBML_DOTcSBML_DOT__peg_._293

70. isoheptadecanoyl-CDPdiacylglycerol-serine O-phosphatidyltransferase, EC 2.7.8.8
   L-Serine + CDP-1,2-diisoheptadecanoylglycerol -> CMP + 2 H+ + Diisoheptadecanoylphosphatidylserine  (cytosol)

71. isoheptadecanoyl-phosphatidylserine decarboxylase, EC 4.1.1.65
   2 H+ + Diisoheptadecanoylphosphatidylserine -> CO2 + Diisoheptadecanoylphosphatidylethanolamine  (cytosol)

72. anteisoheptadecanoyl-glycerol-3-phosphate O-acyltransferase, EC 2.3.1.15
   Glycerol-3-phosphate + fa12coa -> CoA + 1-anteisoheptadecanoyl-sn-glycerol 3-phosphate  (cytosol)

73. Lysophospholipase L2 (2-acylglycerophosphotidate, n-C18:0), EC 3.1.1.5
   2 H+ + Glycerol-3-phosphate + ocdca -> H2O + 2-octadecanoyl-sn-glycerol 3-phosphate  (cytosol)

74. Phospholipase A1 (phosphatidate, n-C18:0) (periplasm), EC 3.1.1.32
   H+ + ocdca + 2-octadecanoyl-sn-glycerol 3-phosphate -> H2O + 1,2-dioctadecanoyl-sn-glycerol 3-phosphate  (cytosol)

75. CDP-diacylglycerol synthetase (n-C18:0), EC 2.7.7.41
   CTP + 1,2-dioctadecanoyl-sn-glycerol 3-phosphate <-> PPi + H+ + CDP-1,2-dioctadecanoylglycerol  (cytosol)
   Genes: 47715__SBML_DOTcSBML_DOT__peg_._293

76. diacylglycerol kinase (n-C18:0), EC 2.7.1.107
   ATP + 1,2-Diacyl-sn-glycerol dioctadecanoyl <-> ADP + 1,2-dioctadecanoyl-sn-glycerol 3-phosphate  (cytosol)
   Genes: 47715__SBML_DOTcSBML_DOT__peg_._2890

77. anteisoheptadecanoyl-CDPdiacylglycerol-serine O-phosphatidyltransferase, EC 2.7.8.8
   L-Serine + CDP-1,2-dianteisoheptadecanoylglycerol -> CMP + 2 H+ + Dianteisoheptadecanoylphosphatidylserine  (cytosol)

78. anteisoheptadecanoyl-phosphatidylserine decarboxylase, EC 4.1.1.65
   2 H+ + Dianteisoheptadecanoylphosphatidylserine -> CO2 + Dianteisoheptadecanoylphosphatidylethanolamine  (cytosol)

79. 12-methyl-tetra-decanoyl-ACP:[acyl-carrier-protein] transferase, EC 2.3.1.0
   CoA + 2 H+ + 12-methyl-tetra-decanoyl-ACP <-> fa4coa + ACP  (cytosol)
   Genes: 47715__SBML_DOTcSBML_DOT__peg_._95

80. 12-methyl-tridecanoyl-ACP:[acyl-carrier-protein] transferase, EC 2.3.1.0
   CoA + 2 H+ + 12-methyl-tridecanoyl-ACP <-> fa1coa + ACP  (cytosol)
   Genes: 47715__SBML_DOTcSBML_DOT__peg_._95

81. 15-methyl-hexa-decanoyl-ACP:[acyl-carrier-protein] transferase, EC 2.3.1.0
   CoA + 2 H+ + 15-methyl-hexa-decanoyl-ACP <-> fa11coa + ACP  (cytosol)
   Genes: 47715__SBML_DOTcSBML_DOT__peg_._95

82. 3-methylbutanoyl-CoA:[acyl-carrier-protein] transferase, EC 2.3.1.0
   Isovaleryl-CoA + ACP <-> CoA + H+ + isovaleryl-ACP  (cytosol)
   Genes: 47715__SBML_DOTcSBML_DOT__peg_._95

83. 3-methylbutanoyl-ACP:malonyl-[acyl-carrier-protein] C-acyltransferase (decarboxylating), EC 2.3.1.0
   Malonyl-acyl-carrierprotein- + isovaleryl-ACP -> CO2 + ACP + 5-methyl-3-oxo-hexanoyl-ACP  (cytosol)
   Genes: 47715__SBML_DOTcSBML_DOT__peg_._93 and 47715__SBML_DOTcSBML_DOT__peg_._98

84. 5-methyl-3-oxo-hexanoyl-ACP:NADP+ oxidoreductase, EC 1.1.1.0
   NADPH + H+ + 5-methyl-3-oxo-hexanoyl-ACP -> NADP + 5-methyl-3-hydroxy-hexanoyl-ACP  (cytosol)

85. 5-methyl-3-hydroxy-hexanoyl-ACP hydro-lyase, EC 4.2.1.0
   5-methyl-3-hydroxy-hexanoyl-ACP -> H2O + 5-methyl-trans-hex-2-enoyl-ACP  (cytosol)

86. 5-methyl-trans-hex-2-enoyl-ACP:NADP+ oxidoreductase (A-specific), EC 1.3.1.0
   NADPH + H+ + 5-methyl-trans-hex-2-enoyl-ACP -> NADP + 5-methyl-hexanoyl-ACP  (cytosol)

87. 5-methyl-hexanoyl-ACP:malonyl-[acyl-carrier-protein] C-acyltransferase (decarboxylating), EC 2.3.1.0
   Malonyl-acyl-carrierprotein- + 5-methyl-hexanoyl-ACP -> CO2 + ACP + 7-methyl-3-oxo-octanoyl-ACP  (cytosol)
   Genes: 47715__SBML_DOTcSBML_DOT__peg_._93 and 47715__SBML_DOTcSBML_DOT__peg_._98

88. 7-methyl-3-oxo-octanoyl-ACP:NADP+ oxidoreductase, EC 1.1.1.0
   NADPH + H+ + 7-methyl-3-oxo-octanoyl-ACP -> NADP + 7-methyl-3-hydroxy-octanoyl-ACP  (cytosol)

89. 7-methyl-3-hydroxy-octanoyl-ACP hydro-lyase, EC 4.2.1.0
   7-methyl-3-hydroxy-octanoyl-ACP -> H2O + 7-methyl-trans-oct-2-enoyl-ACP  (cytosol)

90. 7-methyl-trans-oct-2-enoyl-ACP:NADP+ oxidoreductase (A-specific), EC 1.3.1.0
   NADPH + H+ + 7-methyl-trans-oct-2-enoyl-ACP -> NADP + 7-methyl-octanoyl-ACP  (cytosol)

91. 7-methyl-octanoyl-ACP:malonyl-[acyl-carrier-protein] C-acyltransferase (decarboxylating), EC 2.3.1.0
   Malonyl-acyl-carrierprotein- + 7-methyl-octanoyl-ACP -> CO2 + ACP + 9-methyl-3-oxo-decanoyl-ACP  (cytosol)
   Genes: 47715__SBML_DOTcSBML_DOT__peg_._93 and 47715__SBML_DOTcSBML_DOT__peg_._98

92. 9-methyl-3-oxo-decanoyl-ACP:NADP+ oxidoreductase, EC 1.1.1.0
   NADPH + H+ + 9-methyl-3-oxo-decanoyl-ACP -> NADP + 9-methyl-3-hydroxy-decanoyl-ACP  (cytosol)

93. 9-methyl-3-hydroxy-decanoyl-ACP hydro-lyase, EC 4.2.1.0
   9-methyl-3-hydroxy-decanoyl-ACP -> H2O + 9-methyl-trans-dec-2-enoyl-ACP  (cytosol)

94. 9-methyl-trans-dec-2-enoyl-ACP:NADP+ oxidoreductase (A-specific), EC 1.3.1.0
   NADPH + H+ + 9-methyl-trans-dec-2-enoyl-ACP -> NADP + 9-methyl-decanoyl-ACP  (cytosol)

95. 9-methyl-decanoyl-ACP:malonyl-[acyl-carrier-protein] C-acyltransferase (decarboxylating), EC 2.3.1.0
   Malonyl-acyl-carrierprotein- + 9-methyl-decanoyl-ACP -> CO2 + ACP + 11-methyl-3-oxo-dodecanoyl-ACP  (cytosol)
   Genes: 47715__SBML_DOTcSBML_DOT__peg_._93 and 47715__SBML_DOTcSBML_DOT__peg_._98

96. 11-methyl-3-oxo-dodecanoyl-ACP:NADP+ oxidoreductase, EC 1.1.1.0
   NADPH + H+ + 11-methyl-3-oxo-dodecanoyl-ACP -> NADP + 11-methyl-3-hydroxy-dodecanoyl-ACP  (cytosol)

97. 11-methyl-3-hydroxy-dodecanoyl-ACP hydro-lyase, EC 4.2.1.0
   11-methyl-3-hydroxy-dodecanoyl-ACP -> H2O + 11-methyl-trans-dodec-2-enoyl-ACP  (cytosol)

98. 11-methyl-trans-dodec-2-enoyl-ACP:NADP+ oxidoreductase (A-specific), EC 1.3.1.0
   NADPH + H+ + 11-methyl-trans-dodec-2-enoyl-ACP -> NADP + 11-methyl-dodecanoyl-ACP  (cytosol)

99. 11-methyl-dodecanoyl-ACP:malonyl-[acyl-carrier-protein] C-acyltransferase (decarboxylating), EC 2.3.1.0
   Malonyl-acyl-carrierprotein- + 11-methyl-dodecanoyl-ACP -> CO2 + ACP + 13-methyl-3-oxo-tetra-decanoyl-ACP  (cytosol)
   Genes: 47715__SBML_DOTcSBML_DOT__peg_._93 and 47715__SBML_DOTcSBML_DOT__peg_._98

100. 13-methyl-3-oxo-tetra-decanoyl-ACP:NADP+ oxidoreductase, EC 1.1.1.0
   NADPH + H+ + 13-methyl-3-oxo-tetra-decanoyl-ACP -> NADP + 13-methyl-3-hydroxy-tetra-decanoyl-ACP  (cytosol)

101. 13-methyl-3-hydroxy-tetra-decanoyl-ACP hydro-lyase, EC 4.2.1.0
   13-methyl-3-hydroxy-tetra-decanoyl-ACP -> H2O + 13-methyl-trans-tetra-dec-2-enoyl-ACP  (cytosol)

102. 13-methyl-trans-tetra-dec-2-enoyl-ACP:NADP+ oxidoreductase (A-specific), EC 1.3.1.0
   NADPH + H+ + 13-methyl-trans-tetra-dec-2-enoyl-ACP -> NADP + 13-methyl-tetra-decanoyl-ACP  (cytosol)

103. 13-methyl-tetra-decanoyl-ACP:malonyl-[acyl-carrier-protein] C-acyltransferase (decarboxylating), EC 2.3.1.0
   Malonyl-acyl-carrierprotein- + 13-methyl-tetra-decanoyl-ACP -> CO2 + ACP + 15-methyl-3-oxo-hexa-decanoyl-ACP  (cytosol)
   Genes: 47715__SBML_DOTcSBML_DOT__peg_._93 and 47715__SBML_DOTcSBML_DOT__peg_._98

104. 15-methyl-3-oxo-hexa-decanoyl-ACP:NADP+ oxidoreductase, EC 1.1.1.0
   NADPH + H+ + 15-methyl-3-oxo-hexa-decanoyl-ACP -> NADP + 15-methyl-3-hydroxy-hexa-decanoyl-ACP  (cytosol)

105. 15-methyl-3-hydroxy-hexa-decanoyl-ACP hydro-lyase, EC 4.2.1.0
   15-methyl-3-hydroxy-hexa-decanoyl-ACP -> H2O + 15-methyl-trans-hexa-dec-2-enoyl-ACP  (cytosol)

106. 15-methyl-trans-hexa-dec-2-enoyl-ACP:NADP+ oxidoreductase (A-specific), EC 1.3.1.0
   NADPH + H+ + 15-methyl-trans-hexa-dec-2-enoyl-ACP -> NADP + 15-methyl-hexa-decanoyl-ACP  (cytosol)

107. 4-methyl-3-oxo-hexanoyl-ACP:NADP+ oxidoreductase, EC 1.1.1.0
   NADPH + H+ + 4-methyl-3-oxo-hexanoyl-ACP -> NADP + 4-methyl-3-hydroxy-hexanoyl-ACP  (cytosol)

108. 4-methyl-3-hydroxy-hexanoyl-ACP hydro-lyase, EC 4.2.1.0
   4-methyl-3-hydroxy-hexanoyl-ACP -> H2O + 4-methyl-trans-hex-2-enoyl-ACP  (cytosol)

109. 4-methyl-trans-hex-2-enoyl-ACP:NADP+ oxidoreductase (A-specific), EC 1.3.1.0
   NADPH + H+ + 4-methyl-trans-hex-2-enoyl-ACP -> NADP + 4-methyl-hexanoyl-ACP  (cytosol)

110. 4-methyl-hexanoyl-ACP:malonyl-[acyl-carrier-protein] C-acyltransferase (decarboxylating), EC 2.3.1.0
   Malonyl-acyl-carrierprotein- + 4-methyl-hexanoyl-ACP -> CO2 + ACP + 6-methyl-3-oxo-octanoyl-ACP  (cytosol)
   Genes: 47715__SBML_DOTcSBML_DOT__peg_._93 and 47715__SBML_DOTcSBML_DOT__peg_._98

111. 6-methyl-3-oxo-octanoyl-ACP:NADP+ oxidoreductase, EC 1.1.1.0
   NADPH + H+ + 6-methyl-3-oxo-octanoyl-ACP -> NADP + 6-methyl-3-hydroxy-octanoyl-ACP  (cytosol)

112. 6-methyl-3-hydroxy-octanoyl-ACP hydro-lyase, EC 4.2.1.0
   6-methyl-3-hydroxy-octanoyl-ACP -> H2O + 6-methyl-trans-oct-2-enoyl-ACP  (cytosol)

113. 6-methyl-trans-oct-2-enoyl-ACP:NADP+ oxidoreductase (A-specific), EC 1.3.1.0
   NADPH + H+ + 6-methyl-trans-oct-2-enoyl-ACP -> NADP + 6-methyl-octanoyl-ACP  (cytosol)

114. 6-methyl-octanoyl-ACP:malonyl-[acyl-carrier-protein] C-acyltransferase (decarboxylating), EC 2.3.1.0
   Malonyl-acyl-carrierprotein- + 6-methyl-octanoyl-ACP -> CO2 + ACP + 8-methyl-3-oxo-decanoyl-ACP  (cytosol)
   Genes: 47715__SBML_DOTcSBML_DOT__peg_._93 and 47715__SBML_DOTcSBML_DOT__peg_._98

115. 8-methyl-3-oxo-decanoyl-ACP:NADP+ oxidoreductase, EC 1.1.1.0
   NADPH + H+ + 8-methyl-3-oxo-decanoyl-ACP -> NADP + 8-methyl-3-hydroxy-decanoyl-ACP  (cytosol)

116. 8-methyl-3-hydroxy-decanoyl-ACP hydro-lyase, EC 4.2.1.0
   8-methyl-3-hydroxy-decanoyl-ACP -> H2O + 8-methyl-trans-dec-2-enoyl-ACP  (cytosol)

117. 8-methyl-trans-dec-2-enoyl-ACP:NADP+ oxidoreductase (A-specific), EC 1.3.1.0
   NADPH + H+ + 8-methyl-trans-dec-2-enoyl-ACP -> NADP + 8-methyl-decanoyl-ACP  (cytosol)

118. 8-methyl-decanoyl-ACP:malonyl-[acyl-carrier-protein] C-acyltransferase (decarboxylating), EC 2.3.1.0
   Malonyl-acyl-carrierprotein- + 8-methyl-decanoyl-ACP -> CO2 + ACP + 10-methyl-3-oxo-dodecanoyl-ACP  (cytosol)
   Genes: 47715__SBML_DOTcSBML_DOT__peg_._93 and 47715__SBML_DOTcSBML_DOT__peg_._98

119. 10-methyl-3-oxo-dodecanoyl-ACP:NADP+ oxidoreductase, EC 1.1.1.0
   NADPH + H+ + 10-methyl-3-oxo-dodecanoyl-ACP -> NADP + 10-methyl-3-hydroxy-dodecanoyl-ACP  (cytosol)

120. 10-methyl-3-hydroxy-dodecanoyl-ACP hydro-lyase, EC 4.2.1.0
   10-methyl-3-hydroxy-dodecanoyl-ACP -> H2O + 10-methyl-trans-dodec-2-enoyl-ACP  (cytosol)

121. 10-methyl-trans-dodec-2-enoyl-ACP:NADP+ oxidoreductase (A-specific), EC 1.3.1.0
   NADPH + H+ + 10-methyl-trans-dodec-2-enoyl-ACP -> NADP + 10-methyl-dodecanoyl-ACP  (cytosol)

122. 10-methyl-dodecanoyl-ACP:malonyl-[acyl-carrier-protein] C-acyltransferase (decarboxylating), EC 2.3.1.0
   Malonyl-acyl-carrierprotein- + 10-methyl-dodecanoyl-ACP -> CO2 + ACP + 12-methyl-3-oxo-tetra-decanoyl-ACP  (cytosol)
   Genes: 47715__SBML_DOTcSBML_DOT__peg_._93 and 47715__SBML_DOTcSBML_DOT__peg_._98

123. 12-methyl-3-oxo-tetra-decanoyl-ACP:NADP+ oxidoreductase, EC 1.1.1.0
   NADPH + H+ + 12-methyl-3-oxo-tetra-decanoyl-ACP -> NADP + 12-methyl-3-hydroxy-tetra-decanoyl-ACP  (cytosol)

124. 12-methyl-3-hydroxy-tetra-decanoyl-ACP hydro-lyase, EC 4.2.1.0
   12-methyl-3-hydroxy-tetra-decanoyl-ACP -> H2O + 12-methyl-trans-tetra-dec-2-enoyl-ACP  (cytosol)

125. 12-methyl-trans-tetra-dec-2-enoyl-ACP:NADP+ oxidoreductase (A-specific), EC 1.3.1.0
   NADPH + H+ + 12-methyl-trans-tetra-dec-2-enoyl-ACP -> NADP + 12-methyl-tetra-decanoyl-ACP  (cytosol)

126. 12-methyl-tetra-decanoyl-ACP:malonyl-[acyl-carrier-protein] C-acyltransferase (decarboxylating), EC 2.3.1.0
   Malonyl-acyl-carrierprotein- + 12-methyl-tetra-decanoyl-ACP -> CO2 + ACP + 14-methyl-3-oxo-hexa-decanoyl-ACP  (cytosol)
   Genes: 47715__SBML_DOTcSBML_DOT__peg_._93 and 47715__SBML_DOTcSBML_DOT__peg_._98

127. 14-methyl-3-oxo-hexa-decanoyl-ACP:NADP+ oxidoreductase, EC 1.1.1.0
   NADPH + H+ + 14-methyl-3-oxo-hexa-decanoyl-ACP -> NADP + 14-methyl-3-hydroxy-hexa-decanoyl-ACP  (cytosol)

128. 14-methyl-3-hydroxy-hexa-decanoyl-ACP hydro-lyase, EC 4.2.1.0
   14-methyl-3-hydroxy-hexa-decanoyl-ACP -> H2O + 14-methyl-trans-hexa-dec-2-enoyl-ACP  (cytosol)

129. 14-methyl-trans-hexa-dec-2-enoyl-ACP:NADP+ oxidoreductase (A-specific), EC 1.3.1.0
   NADPH + H+ + 14-methyl-trans-hexa-dec-2-enoyl-ACP -> NADP + 14-methyl-hexa-decanoyl-ACP  (cytosol)

130. DNA replication
   -> DNA replication  (cytosol)
   Genes: (47715__SBML_DOTcSBML_DOT__peg_._1635 or 47715__SBML_DOTcSBML_DOT__peg_._1636) and (47715__SBML_DOTcSBML_DOT__peg_._2349 or 47715__SBML_DOTcSBML_DOT__peg_._2350) and (47715__SBML_DOTcSBML_DOT__peg_._2398 or 47715__SBML_DOTcSBML_DOT__peg_._2399) and (47715__SBML_DOTcSBML_DOT__peg_._2631 or 47715__SBML_DOTcSBML_DOT__peg_._2633 or 47715__SBML_DOTcSBML_DOT__peg_._2638) and (47715__SBML_DOTcSBML_DOT__peg_._3127 or 47715__SBML_DOTcSBML_DOT__peg_._422) and 47715__SBML_DOTcSBML_DOT__peg_._1323 and 47715__SBML_DOTcSBML_DOT__peg_._229 and 47715__SBML_DOTcSBML_DOT__peg_._2341 and 47715__SBML_DOTcSBML_DOT__peg_._2342 and 47715__SBML_DOTcSBML_DOT__peg_._235 and 47715__SBML_DOTcSBML_DOT__peg_._2388 and 47715__SBML_DOTcSBML_DOT__peg_._2400 and 47715__SBML_DOTcSBML_DOT__peg_._2408 and 47715__SBML_DOTcSBML_DOT__peg_._2639 and 47715__SBML_DOTcSBML_DOT__peg_._2640 and 47715__SBML_DOTcSBML_DOT__peg_._2644 and 47715__SBML_DOTcSBML_DOT__peg_._2645 and 47715__SBML_DOTcSBML_DOT__peg_._319 and 47715__SBML_DOTcSBML_DOT__peg_._341

131. ATP:guanidinoethyyl-methyl-phosphate phosphotransferase, EC 2.7.3.7
   ATP + Guanidinoethyl methyl phosphate <-> ADP + H+ + N'-Phosphoguanidinoethyl methyl phosphate  (cytosol)
   Genes: 47715__SBML_DOTcSBML_DOT__peg_._1214

132. O-Succinylbenzoyl-CoA 1,4-dihydroxy-2-naphthoate-lyase, EC 4.1.3.36
   Succinylbenzoyl-CoA -> CoA + 1-4-Dihydroxy-2-naphthoate  (cytosol)
   Genes: 47715__SBML_DOTcSBML_DOT__peg_._3254

133. ATP:D-ribose-5-phosphate 1-phosphotransferase, EC 2.7.1.18
   ATP + H+ + ribose-5-phosphate <-> ADP + Ribose 1,5-bisphosphate  (cytosol)
   Genes: 47715__SBML_DOTcSBML_DOT__peg_._2087

134. isopentadecanoyl-lipoteichoic acid synthesis (n=24), linked, glucose substituted, EC 2.4.1.52
   24 UDP-glucose + Isopentadecanoyllipoteichoic acid (n=24), linked, unsubstituted <-> 24 UDP + Isopentadecanoyllipoteichoic acid (n=24), linked, glucose substituted  (cytosol)
   Genes: 47715__SBML_DOTcSBML_DOT__peg_._256 or 47715__SBML_DOTcSBML_DOT__peg_._257 or 47715__SBML_DOTcSBML_DOT__peg_._2617 or 47715__SBML_DOTcSBML_DOT__peg_._2619 or 47715__SBML_DOTcSBML_DOT__peg_._3017 or 47715__SBML_DOTcSBML_DOT__peg_._3018

135. rxn03463, EC 2.4.99.8
   CMP-N-acetylneuraminate + GT1a <-> CMP + H+ + GQ1  (cytosol)
   Genes: 47715__SBML_DOTcSBML_DOT__peg_._352

136. Acylneuraminyl hydrolase, EC 3.2.1.18
   Neu5Ac + GT1b <-> H2O + GQ1  (cytosol)
   Genes: 47715__SBML_DOTcSBML_DOT__peg_._890

137. Lactose galactohydrolase, EC 3.2.1.108, 3.2.1.23
   H2O + LACT <-> D-Glucose + Galactose  (cytosol)
   Genes: 47715__SBML_DOTcSBML_DOT__peg_._2611 or 47715__SBML_DOTcSBML_DOT__peg_._2611

138. Maltodextrin glucosidase (maltopentaose)
   H2O + Maltopentaose <-> D-Glucose + Maltotetraose  (cytosol)
   Genes: 47715__SBML_DOTcSBML_DOT__peg_._1289 or 47715__SBML_DOTcSBML_DOT__peg_._2469 or 47715__SBML_DOTcSBML_DOT__peg_._2470

139. D-Glucose-1-phosphate:D-glucose-1-phosphate 6-phosphotransferase, EC 2.7.1.41
   2 H+ + 2 Glucose-1-phosphate <-> D-Glucose + D-glucose-1,6-biphosphate  (cytosol)
   Genes: 47715__SBML_DOTcSBML_DOT__peg_._1305 or 47715__SBML_DOTcSBML_DOT__peg_._830

140. Maltodextrin glucosidase (maltohexaose)
   H2O + Maltohexaose <-> D-Glucose + Maltopentaose  (cytosol)
   Genes: 47715__SBML_DOTcSBML_DOT__peg_._1289 or 47715__SBML_DOTcSBML_DOT__peg_._2469 or 47715__SBML_DOTcSBML_DOT__peg_._2470

141. Maltodextrin glucosidase (maltotetraose)
   H2O + Maltotetraose <-> D-Glucose + Amylotriose  (cytosol)
   Genes: 47715__SBML_DOTcSBML_DOT__peg_._1289 or 47715__SBML_DOTcSBML_DOT__peg_._2469 or 47715__SBML_DOTcSBML_DOT__peg_._2470

142. D-glucose aldose-ketose-isomerase, EC 5.3.1.5
   D-Glucose <-> D-Fructose  (cytosol)
   Genes: 47715__SBML_DOTcSBML_DOT__peg_._1563

143. Maltodextrin glucosidase (maltoheptaose)
   H2O + Maltoheptaose <-> D-Glucose + Maltohexaose  (cytosol)
   Genes: 47715__SBML_DOTcSBML_DOT__peg_._1289 or 47715__SBML_DOTcSBML_DOT__peg_._2469 or 47715__SBML_DOTcSBML_DOT__peg_._2470

144. beta-glucosidase (methyl-alpha-D-glucoside), EC 3.2.1.21
   H2O + alpha-Methyl-D-glucoside <-> D-Glucose + Methanol  (cytosol)
   Genes: 47715__SBML_DOTcSBML_DOT__peg_._890

145. beta-glucosidase, EC 3.2.1.21
   H2O + beta-Methylglucoside <-> D-Glucose + Methanol  (cytosol)
   Genes: 47715__SBML_DOTcSBML_DOT__peg_._890

146. Gal-beta1->3GalNAc-beta1->4Gal-beta1->4Glc-beta1->1'Cer galactohydrolase, EC 3.2.1.23
   H2O + GA1 <-> Galactose + GA2  (cytosol)
   Genes: 47715__SBML_DOTcSBML_DOT__peg_._2611

147. rxn06752, EC 3.2.1.18
   H2O + GM2 <-> Neu5Ac + GA2  (cytosol)
   Genes: 47715__SBML_DOTcSBML_DOT__peg_._890

148. rxn06394, EC 3.2.1.18
   Neu5Ac + LacCer <-> H2O + GM3  (cytosol)
   Genes: 47715__SBML_DOTcSBML_DOT__peg_._890

149. rxn03467, EC 3.2.1.18
   H2O + GT1b <-> Neu5Ac + GD1b  (cytosol)
   Genes: 47715__SBML_DOTcSBML_DOT__peg_._890

150. rxn06760, EC 3.2.1.18
   Neu5Ac + GM1 <-> H2O + GD1a  (cytosol)
   Genes: 47715__SBML_DOTcSBML_DOT__peg_._890

151. rxn03185, EC 2.4.99.8
   CMP-N-acetylneuraminate + GD1a <-> CMP + H+ + GT1b  (cytosol)
   Genes: 47715__SBML_DOTcSBML_DOT__peg_._352

152. rxn06759, EC 2.4.99.8
   CMP-N-acetylneuraminate + GM1 <-> CMP + H+ + GD1b  (cytosol)
   Genes: 47715__SBML_DOTcSBML_DOT__peg_._352

153. ATP:nucleoside-phosphate phosphotransferase, EC 2.7.4.4
   ATP + Nucleoside phosphate <-> ADP + NDP  (cytosol)
   Genes: 47715__SBML_DOTcSBML_DOT__peg_._346

154. myristoyl-lipoteichoic acid synthesis (n=24), unlinked, D-alanine substituted
   24 ATP + 24 D-Alanine + Myristoyllipoteichoic acid (n=24), linked, unsubstituted -> 24 PPi + 24 AMP + 50 H+ + Myristoyllipoteichoic acid (n=24), linked, D-alanine substituted  (cytosol)
   Genes: 47715__SBML_DOTcSBML_DOT__peg_._992

155. diacylglycerol kinase (n-C14:1), EC 2.7.1.107
   ATP + 1,2-Diacyl-sn-glycerol ditetradec-7-enoyl <-> ADP + 1,2-ditetradec-7-enoyl-sn-glycerol 3-phosphate  (cytosol)
   Genes: 47715__SBML_DOTcSBML_DOT__peg_._2890